Brevibacillus_laterosporus_GI-9_SEED_model (opencobra/COBRA.papers): Purine metabolism
Organism: Brevibacillus laterosporus
61 reactions and 50 genes.
The model file names no subsystems; reactions are grouped by the subsystem or pathway that their identifiers have in BiGG, VMH, KEGG or MetaCyc, so a group may be only a fragment of its pathway.

1. guanosine 3 5 bisdiphosphate 3 diphosphohydrolase (rxn00242_c0), EC 3.1.7.2
   H2O + Guanosine 3',5'-bis(diphosphate) => PPi + GDP  (cytosol_0)
   Genes: BLGI_RS09870

2. ATP:AMP phosphotransferase (rxn00097_c0), EC 2.7.4.3
   ATP + AMP + H+ <=> 2 ADP  (cytosol_0)
   Genes: BLGI_RS19825

3. 1-(5-Phospho-D-ribosyl)-5-amino-4-imidazolecarboxylate carboxy-lyase (rxn02938_c0), EC 4.1.1.21
   H+ + 5'-Phosphoribosyl-4-carboxy-5-aminoimidazole => CO2 + AIR  (cytosol_0)
   Genes: (BLGI_RS13275 and BLGI_RS13280) or BLGI_RS13275 or BLGI_RS13280

4. 2 Formamido N1 5 phosphoribosylacetamidine cyclo ligase ADP forming (rxn02937_c0), EC 6.3.3.1
   ATP + 5'-Phosphoribosylformylglycinamidine <=> ADP + Phosphate + H+ + AIR  (cytosol_0)
   Genes: BLGI_RS13230

5. 2 Deoxyguanosine 5 triphosphate oxydized thioredoxin 2 oxidoreductase (rxn05234_c0), EC 1.17.4.2
   GTP + trdrd => H2O + dGTP + trdox  (cytosol_0)
   Genes: BLGI_RS14075

6. dGTP triphosphohydrolase (rxn01352_c0), EC 3.1.5.1
   H2O + dGTP <=> Deoxyguanosine + Triphosphate  (cytosol_0)
   Genes: BLGI_RS10720

7. ATP:deoxyguanosine 5'-phosphotransferase (rxn01444_c0), EC 2.7.1.113
   ATP + Deoxyguanosine <=> ADP + H+ + dGMP  (cytosol_0)
   Genes: (BLGI_RS15590 or BLGI_RS15595) and (BLGI_RS15590 or BLGI_RS15595)

8. 2'-Deoxyguanosine 5'-monophosphate phosphohydrolase (rxn01445_c0), EC 3.1.3.5
   H2O + dGMP => Phosphate + Deoxyguanosine  (cytosol_0)
   Genes: BLGI_RS03425 or BLGI_RS01930

9. Deoxyguanosine:orthophosphate ribosyltransferase (rxn01446_c0), EC 2.4.2.1, 2.4.2.4
   Phosphate + Deoxyguanosine <=> Guanine + deoxyribose-1-phosphate  (cytosol_0)
   Genes: BLGI_RS05510 or BLGI_RS21590 or BLGI_RS18450

10. guanosine phosphate alpha D ribosyltransferase (rxn01548_c0), EC 2.4.2.1, 2.4.2.15
   Phosphate + Guanosine <=> Guanine + Ribose 1-phosphate  (cytosol_0)
   Genes: BLGI_RS18450 or BLGI_RS21590 or BLGI_RS05510

11. GMP diphosphate 5 phospho alpha D ribosyltransferase (rxn00915_c0), EC 2.4.2.22, 2.4.2.7, 2.4.2.8
   PRPP + Guanine => PPi + H+ + GMP  (cytosol_0)
   Genes: BLGI_RS14760

12. Guanosine 5'-monophosphate phosphohydrolase (rxn00913_c0), EC 3.1.3.5
   H2O + GMP => Phosphate + Guanosine  (cytosol_0)
   Genes: BLGI_RS01930 or BLGI_RS03425

13. Guanosine ribohydrolase (rxn01226_c0), EC 3.2.2.1, 3.2.2.8
   H2O + Guanosine <=> D-Ribose + Guanine  (cytosol_0)
   Genes: BLGI_RS01050 or BLGI_RS12405

14. Adenosine ribohydrolase (rxn00927_c0), EC 3.2.2.1, 3.2.2.7, 3.2.2.8
   H2O + Adenosine <=> D-Ribose + Adenine  (cytosol_0)
   Genes: BLGI_RS12405 or BLGI_RS01050

15. Xanthosine ribohydrolase (rxn01545_c0), EC 3.2.2.1, 3.2.2.8
   H2O + Xanthosine <=> D-Ribose + XAN  (cytosol_0)
   Genes: BLGI_RS01050 or BLGI_RS12405

16. Inosine ribohydrolase (rxn01299_c0), EC 3.2.2.1, 3.2.2.2, 3.2.2.8
   H2O + Inosine <=> D-Ribose + HYXN  (cytosol_0)
   Genes: BLGI_RS12405 or BLGI_RS01050

17. IMP diphosphate phospho D ribosyltransferase (rxn00836_c0), EC 2.4.2.8
   PRPP + HYXN => PPi + H+ + IMP  (cytosol_0)
   Genes: BLGI_RS14760

18. IMP:L-aspartate ligase (GDP-forming) (rxn00838_c0), EC 6.3.4.4
   GTP + L-Aspartate + IMP => Phosphate + GDP + 2 H+ + Adenylosuccinate  (cytosol_0)
   Genes: BLGI_RS17970

19. N6 1 2 dicarboxyethylAMP AMP lyase fumarate forming (rxn00800_c0), EC 4.3.2.2
   Adenylosuccinate <=> AMP + Fumarate  (cytosol_0)
   Genes: BLGI_RS13270

20. 1 5 Phosphoribosyl 5 amino 4 N succinocarboxamide imidazole AMP lyase (rxn03136_c0), EC 4.3.2.2
   SAICAR <=> H+ + Fumarate + AICAR  (cytosol_0)
   Genes: BLGI_RS13270

21. 10 Formyltetrahydrofolate 5 phosphoribosyl 5 amino 4 imidazolecarboxamide formyltransferase (rxn03137_c0), EC 2.1.2.3
   10-Formyltetrahydrofolate + AICAR <=> Tetrahydrofolate + FAICAR  (cytosol_0)
   Genes: BLGI_RS13200 and BLGI_RS13200

22. 10 Formyltetrahydrofolate 5 phosphoribosylglycinamide formyltransferase (rxn03004_c0), EC 2.1.2.2
   10-Formyltetrahydrofolate + GAR <=> H+ + Tetrahydrofolate + N-Formyl-GAR  (cytosol_0)
   Genes: BLGI_RS13225

23. 5 Phosphoribosylformylglycinamide L glutamine amido ligase ADP forming (rxn03084_c0), EC 6.3.5.3
   H2O + ATP + L-Glutamine + N-Formyl-GAR => ADP + Phosphate + L-Glutamate + H+ + 5'-Phosphoribosylformylglycinamidine  (cytosol_0)
   Genes: BLGI_RS13245 and BLGI_RS13250 and BLGI_RS13240

24. IMP 1,2-hydrolase (decyclizing) (rxn00832_c0), EC 2.1.2.3, 3.5.4.10
   H2O + IMP <=> FAICAR  (cytosol_0)
   Genes: BLGI_RS13200 and BLGI_RS13200

25. Inosine 5'-monophosphate phosphohydrolase (rxn00831_c0), EC 3.1.3.5, 3.1.3.99
   H2O + IMP => Phosphate + Inosine  (cytosol_0)
   Genes: BLGI_RS01930 or BLGI_RS03425

26. inosine phosphate alpha D ribosyltransferase (rxn01358_c0), EC 2.4.2.1, 2.4.2.15
   Phosphate + Inosine <=> HYXN + Ribose 1-phosphate  (cytosol_0)
   Genes: BLGI_RS21590 or BLGI_RS18450 or BLGI_RS05510

27. Deoxyinosine:orthophosphate ribosyltransferase (rxn01985_c0), EC 2.4.2.1, 2.4.2.4
   Phosphate + Deoxyinosine <=> HYXN + deoxyribose-1-phosphate  (cytosol_0)
   Genes: BLGI_RS05510 or BLGI_RS18450 or BLGI_RS21590

28. Deoxyadenosine:orthophosphate ribosyltransferase (rxn01859_c0), EC 2.4.2.1
   Phosphate + Deoxyadenosine <=> Adenine + deoxyribose-1-phosphate  (cytosol_0)
   Genes: BLGI_RS05510 or BLGI_RS18450 or BLGI_RS21590

29. Adenine aminohydrolase (rxn00926_c0), EC 3.5.4.2
   H2O + H+ + Adenine => NH3 + HYXN  (cytosol_0)
   Genes: BLGI_RS11220 or BLGI_RS13185

30. AMP diphosphate phospho D ribosyltransferase (rxn00139_c0), EC 2.4.2.7, 2.4.2.8
   PRPP + Adenine => PPi + AMP + H+  (cytosol_0)
   Genes: BLGI_RS12805 or BLGI_RS20300

31. Adenosine phosphate alpha D ribosyltransferase (rxn01138_c0), EC 2.4.2.1
   Phosphate + Adenosine <=> Adenine + Ribose 1-phosphate  (cytosol_0)
   Genes: BLGI_RS21590 or BLGI_RS18450 or BLGI_RS05510

32. Xanthosine:orthophosphate ribosyltransferase (rxn01649_c0), EC 2.4.2.-, 2.4.2.1
   Phosphate + Xanthosine <=> XAN + Ribose 1-phosphate  (cytosol_0)
   Genes: BLGI_RS18450 or BLGI_RS21590 or BLGI_RS05510

33. XMP:pyrophosphate phosphoribosyltransferase (rxn01544_c0), EC 2.4.2.22, 2.4.2.8
   PRPP + XAN => PPi + H+ + XMP  (cytosol_0)
   Genes: BLGI_RS14760 or BLGI_RS20205

34. Xanthosine-5'-phosphate:L-glutamine amido-ligase (AMP-forming) (rxn00917_c0), EC 6.3.5.2
   H2O + ATP + L-Glutamine + XMP => PPi + AMP + L-Glutamate + 3 H+ + GMP  (cytosol_0)
   Genes: BLGI_RS13290

35. ATP GMP phosphotransferase (rxn00239_c0), EC 2.7.4.8
   ATP + H+ + GMP <=> ADP + GDP  (cytosol_0)
   Genes: BLGI_RS12260

36. Xanthosine 5'-phosphate phosphohydrolase (rxn01961_c0), EC 3.1.3.5
   H2O + XMP => Phosphate + Xanthosine  (cytosol_0)
   Genes: BLGI_RS01930 or BLGI_RS03425

37. IMP:NAD+ oxidoreductase (rxn00834_c0), EC 1.1.1.205
   H2O + NAD + IMP <=> NADH + H+ + XMP  (cytosol_0)
   Genes: BLGI_RS14425

38. ATP:(d)GMP phosphotransferase (rxn01509_c0), EC 2.7.4.12, 2.7.4.8
   ATP + H+ + dGMP <=> ADP + dGDP  (cytosol_0)
   Genes: BLGI_RS12260

39. ATP dGDP phosphotransferase (rxn01353_c0), EC 2.7.4.6
   ATP + dGDP <=> ADP + dGTP  (cytosol_0)
   Genes: BLGI_RS09335

40. (S)-Ureidoglycolate:NADP+ oxidoreductase (rxn02103_c0), EC 1.1.1.154
   NADP + Ureidoglycolate <=> NADPH + H+ + Oxalurate  (cytosol_0)
   Genes: BLGI_RS10070 or BLGI_RS10065

41. (S)-Ureidoglycolate:NAD+ oxidoreductase (rxn02102_c0), EC 1.1.1.154, 1.1.1.350
   NAD + Ureidoglycolate <=> NADH + H+ + Oxalurate  (cytosol_0)
   Genes: BLGI_RS10070 or BLGI_RS10065

42. rxn04457 (rxn04457_c0)
   5-Hydroxy-2-oxo-4-ureido-2,5-dihydro-1H-imidazole-5-carboxylate => CO2 + (R)-Allantoin  (cytosol_0)
   Genes: unknown gene

43. 5 phosphoribosylamine diphosphate phospho alpha D ribosyltransferase glutamate amidating (rxn00790_c0), EC 2.4.2.14
   H2O + L-Glutamine + PRPP => PPi + L-Glutamate + H+ + 5-Phosphoribosylamine  (cytosol_0)
   Genes: BLGI_RS13235

44. 5-Phospho-D-ribosylamine:glycine ligase (ADP-forming) (rxn02895_c0), EC 6.3.4.13
   ATP + Glycine + 5-Phosphoribosylamine => ADP + Phosphate + H+ + GAR  (cytosol_0)
   Genes: BLGI_RS13195

45. ATP GDP phosphotransferase (rxn00237_c0), EC 2.7.4.6
   ATP + GDP <=> ADP + GTP  (cytosol_0)
   Genes: BLGI_RS09335

46. Adenosine 5'-monophosphate phosphohydrolase (rxn00132_c0), EC 3.1.3.5
   H2O + AMP => Phosphate + Adenosine  (cytosol_0)
   Genes: BLGI_RS01930 or BLGI_RS03425

47. 1 5 Phosphoribosyl 5 amino 4 carboxyimidazole L aspartate ligase ADP forming (rxn03147_c0), EC 6.3.2.6
   ATP + L-Aspartate + 5'-Phosphoribosyl-4-carboxy-5-aminoimidazole => ADP + Phosphate + H+ + SAICAR  (cytosol_0)
   Genes: BLGI_RS13255

48. ATP IDP phosphotransferase (rxn00515_c0), EC 2.7.4.6
   ATP + IDP <=> ADP + ITP  (cytosol_0)
   Genes: BLGI_RS09335

49. ADPribose ribophosphohydrolase (rxn00775_c0), EC 3.6.1.-, 3.6.1.13, 3.6.1.21
   H2O + ADPribose => AMP + 2 H+ + ribose-5-phosphate  (cytosol_0)
   Genes: BLGI_RS10185 or BLGI_RS18485

50. 2 Deoxyadenosine 5 diphosphate oxidized thioredoxin 2 oxidoreductase (rxn05231_c0), EC 1.17.4.1
   ADP + trdrd => H2O + dADP + trdox  (cytosol_0)
   Genes: BLGI_RS02810 and BLGI_RS02815 and BLGI_RS02805

51. ATP dAMP phosphotransferase (rxn01127_c0), EC 2.7.4.11, 2.7.4.3
   ATP + H+ + dAMP <=> ADP + dADP  (cytosol_0)
   Genes: BLGI_RS19825

52. ATP dADP phosphotransferase (rxn00839_c0), EC 2.7.4.6
   ATP + dADP <=> ADP + dATP  (cytosol_0)
   Genes: BLGI_RS09335

53. ATP:sulfate adenylyltransferase (rxn00379_c0), EC 2.7.7.4
   ATP + Sulfate <=> PPi + APS  (cytosol_0)
   Genes: BLGI_RS00600

54. ATP GTP 3 diphosphotransferase (rxn00303_c0), EC 2.7.6.5
   ATP + GTP <=> AMP + 2 H+ + Guanosine 5'-triphosphate,3'-diphosphate  (cytosol_0)
   Genes: BLGI_RS20305 or (BLGI_RS08760 or BLGI_RS11235 or BLGI_RS10430)

55. 2',3'-Cyclic AMP 3'-nucleotidohydrolase (rxn02521_c0), EC 3.1.4.16
   H2O + 2',3'-Cyclic AMP => H+ + 3'-AMP  (cytosol_0)
   Genes: BLGI_RS12510

56. 2',3'-Cyclic GMP 3'-nucleotidohydrolase (rxn03483_c0), EC 3.1.4.16
   H2O + 2',3'-Cyclic GMP => H+ + Gp  (cytosol_0)
   Genes: BLGI_RS12510

57. 2 Deoxyguanosine 5 diphosphate oxidized thioredoxin 2 oxidoreductase (rxn05233_c0), EC 1.17.4.1
   GDP + trdrd => H2O + dGDP + trdox  (cytosol_0)
   Genes: BLGI_RS02805 and BLGI_RS02815 and BLGI_RS02810

58. ATP:carbamate phosphotransferase (rxn00114_c0), EC 2.7.2.2
   ATP + CO2 + NH3 <=> ADP + 2 H+ + Carbamoylphosphate  (cytosol_0)
   Genes: BLGI_RS10045

59. 2 Deoxyadenosine 5 triphosphate oxydized thioredoxin 2 oxidoreductase (rxn05232_c0), EC 1.17.4.2
   ATP + trdrd => H2O + dATP + trdox  (cytosol_0)
   Genes: BLGI_RS14075

60. ATP:deoxyadenosine 5'-phosphotransferase (rxn01508_c0), EC 2.7.1.76
   ATP + Deoxyadenosine <=> ADP + H+ + dAMP  (cytosol_0)
   Genes: (BLGI_RS15595 or BLGI_RS15590) and (BLGI_RS15595 or BLGI_RS15590)

61. 2'-Deoxyadenosine 5'-monophosphate phosphohydrolase (rxn01507_c0), EC 3.1.3.5
   H2O + dAMP => Phosphate + Deoxyadenosine  (cytosol_0)
   Genes: BLGI_RS03425 or BLGI_RS01930